Organism: Ochrobactrum intermedium LMG 3301
Category: Metabolite Pathway / Metabolic
Propagated by homology from SMP0653510

Summary:
The metabolism of 1-Acyl-sn-glycero-3-phosphoethanolamine compounds represents a tightly coordinated sequence of biosynthetic and degradative processes that connect lipid metabolism with central carbon pathways such as glycolysis. The pathway typically begins with the formation of glycerol 3-phosphate, generated through the NADPH-dependent reduction of dihydroxyacetone phosphate (DHAP) by glycerol-3-phosphate dehydrogenase, linking the lipid pathway to glycolytic intermediates. This glycerol 3-phosphate then serves as a foundational scaffold for phospholipid biosynthesis. In the first acylation step, glycerol-3-phosphate acyltransferase transfers an acyl group from a corresponding acyl-CoA (such as lauroyl-, myristoyl-, or palmitoyl-CoA) to the sn-1 position, producing a lysophosphatidic acid (LysoPA) species. A second acyl chain, typically unsaturated, is added at the sn-2 position by 1-acylglycerol-3-phosphate O-acyltransferase, forming a fully acylated phosphatidic acid (PA). This PA is then activated by CDP-diglyceride synthetase using cytidine triphosphate (CTP) to yield CDP-diacylglycerol (CDP-DG), a key intermediate in the biosynthesis of phospholipids. Through the action of phosphatidylserine synthase, L-serine is incorporated to form phosphatidylserine (PS), which is subsequently decarboxylated by phosphatidylserine decarboxylase to produce phosphatidylethanolamine (PE). This PE can then undergo N-acylation of its ethanolamine headgroup, catalyzed by phospholipase A1, which transfers an additional acyl group (often saturated) from an acyl-CoA to form 1-Acyl-sn-glycero-3-phosphoethanolamine (N-acyl-PE). At this point, the N-acyl-PE molecule may function as a membrane-associated signaling or structural lipid. However, it can also be routed back into central metabolism. Glycerophosphoryl diester phosphodiesterase hydrolyzes the compound to yield 1-acyl-sn-glycerol 3-phosphate, ethanolamine, and a proton. The liberated ethanolamine is further catabolized by ethanolamine ammonia-lyase, which converts it into acetaldehyde and ammonia. Acetaldehyde is then oxidized by acetaldehyde dehydrogenase in the presence of NAD⁺ and Coenzyme A to form acetyl-CoA, a core metabolic intermediate that feeds directly into the TCA cycle or glycolysis via the acetyl-CoA.

Pathway: 1-Acyl-sn-glycero-3-phosphoglycerol (N-C18:1) metabolism (SMP0679788)